One subsystem of Bacteroides_carvme_arul (Aruldoss-Immanuel/Community_model), a genome-scale metabolic model of an organism or community that the file does not name: 5 reactions and 6 genes.
The model file names no subsystems; reactions are grouped by the subsystem or pathway that their identifiers have in BiGG, VMH, KEGG or MetaCyc, so a group may be only a fragment of its pathway.

1. Beta-glucosidase, EC 3.2.1.21, 3.2.1.74
   Cellobiose + H2O <=> 2 D-Glucose  (cytosol)
   Genes: QMW85713_1 or QMW89257_1

2. Maltose 6  phosphate glucosidase, EC 3.2.1.122
   H2O + Maltose 6'-phosphate <=> D-Glucose 6-phosphate + D-Glucose  (cytosol)

3. Alpha glucosidase, EC 3.2.1.20
   H2O + Maltose => 2 D-Glucose  (cytosol)
   Genes: QMW84610_1 or QMW86069_1 or QMW89162_1

4. Maltose phosphorylase, EC 2.4.1.8
   Maltose + Phosphate => Beta D Glucose 1 phosphate + D-Glucose  (cytosol)

5. MNXR86162
   Maltose + Phosphate => H2O + Maltose 6'-phosphate  (cytosol)
   Genes: QMW88306_1

Genes: QMW85713_1, QMW89257_1, QMW84610_1, QMW86069_1, QMW89162_1, QMW88306_1

Subsystem: Starch and sucrose metabolism